Phenylpropanoid biosynthesis in Escherichia coli 99 1781
Subsystem of AGORA2 Escherichia coli 99 1781, a genome-scale metabolic model of Escherichia coli 99 1781, version 2.01. It holds 4 reactions and 2 genes.

- Coniferaldehyde + H2O + NADP+ <-> Ferulate + 2 H+ + NADPH in the cytosol. Coniferyl aldehyde:NADP oxidoreductase, encoded by WP_001299679.1 or BC65_RS16085.
- Coniferaldehyde + H2O + NAD+ <-> Ferulate + 2 H+ + NADH in the cytosol. Coniferyl aldehyde:NAD oxidoreductase, encoded by WP_001299679.1 or BC65_RS16085.
- H2O + NADP+ + Sinapaldehyde <-> 2 H+ + NADPH + Sinapate in the cytosol. sinapoyl aldehyde:NADP oxidoreductase, encoded by WP_001299679.1 or BC65_RS16085.
- H2O + NAD+ + Sinapaldehyde <-> 2 H+ + NADH + Sinapate in the cytosol. sinapoyl aldehyde:NAD oxidoreductase, encoded by WP_001299679.1 or BC65_RS16085.